Cardiolipin Biosynthesis CL(18:0/16:0/20:5(5Z,8Z,11Z,14Z,17Z)/18:2(9Z,12Z)) (SMP0212146)

Organism: Homo sapiens
Category: Metabolite Pathway / Metabolic

Description:
Cardiolipin (CL) is an important component of the inner mitochondrial membrane where it constitutes about 20% of the total lipid composition. It is essential for the optimal function of numerous enzymes that are involved in mitochondrial energy metabolism (Wikipedia). Cardiolipin biosynthesis occurs mainly in the mitochondria, but there also exists an alternative synthesis route for CDP-diacylglycerol that takes place in the endoplasmic reticulum. This second route may supplement this pathway. All membrane-localized enzymes are coloured dark green in the image. First, dihydroxyacetone phosphate (or glycerone phosphate) from glycolysis is used by the cytosolic enzyme glycerol-3-phosphate dehydrogenase [NAD(+)] to synthesize sn-glycerol 3-phosphate. Second, the mitochondrial outer membrane enzyme glycerol-3-phosphate acyltransferase esterifies an acyl-group to the sn-1 position of sn-glycerol 3-phosphate to form 1-acyl-sn-glycerol 3-phosphate (lysophosphatidic acid or LPA). Third, the enzyme 1-acyl-sn-glycerol-3-phosphate acyltransferase converts LPA into phosphatidic acid (PA or 1,2-diacyl-sn-glycerol 3-phosphate) by esterifying an acyl-group to the sn-2 position of the glycerol backbone. PA is then transferred to the inner mitochondrial membrane to continue cardiolipin synthesis. Fourth, magnesium-dependent phosphatidate cytidylyltransferase catalyzes the conversion of PA into CDP-diacylglycerol. Fifth, CDP-diacylglycerol--glycerol-3-phosphate 3-phosphatidyltransferase synthesizes phosphatidylglycerophosphate (PGP). Sixth, phosphatidylglycerophosphatase and protein-tyrosine phosphatase dephosphorylates PGP to form phosphatidylglycerol (PG). Last, cardiolipin synthase catalyzes the synthesis of cardiolipin by transferring a phosphatidyl group from a second CDP-diacylglycerol to PG. It requires a divalent metal cation cofactor.

Reactions among these elements:
1. Cytidine triphosphate + PA(18:0/16:0) => Pyrophosphate + CDP-DG(18:0/16:0); catalyst: Phosphatidate cytidylyltransferase 2 (CDS2)
2. Dihydroxyacetone phosphate + NADH => Glycerol 3-phosphate + NAD; catalyst: Glycerol-3-phosphate dehydrogenase [NAD(+)], cytoplasmic (GPD1)
3. CDP-DG(18:0/16:0) + Glycerol 3-phosphate => PGP(18:0/16:0) + Cytidine monophosphate; catalyst: CDP-diacylglycerol--glycerol-3-phosphate 3-phosphatidyltransferase, mitochondrial (PGS1)

Proteins:
Glycerol-3-phosphate dehydrogenase [NAD(+)], cytoplasmic (GPD1, P21695); 1-Acyl-sn-glycerol-3-phosphate acyltransferase epsilon (AGPAT5, Q9NUQ2); Phosphatidate cytidylyltransferase 2 (CDS2, O95674); CDP-diacylglycerol--glycerol-3-phosphate 3-phosphatidyltransferase, mitochondrial (PGS1, Q32NB8); Phosphatidylglycerophosphatase and protein-tyrosine phosphatase 1 (PTPMT1, Q8WUK0); Cardiolipin synthase (CRLS1, Q9UJA2); Glycerol-3-phosphate acyltransferase

Genes in the diagram:
GPAM

Metabolites:
CDP-DG(18:0/16:0); Coenzyme A; Cytidine monophosphate; Cytidine triphosphate; Dihydroxyacetone phosphate; Glycerol 3-phosphate; Heptadecanoyl-CoA; Hydrogen Ion; LysoPA(18:0/0:0); NAD; NADH; PA(18:0/16:0); PG(16:0/16:0); PGP(18:0/16:0); Phosphate; Pyrophosphate; Water

References:
PMID 16678169, PMID 21173190, PMID 22409430, PMID 18238778, PMID 24549054, PMID 7772607, PMID 14702039, PMID 17974005